Pathway: Biosynthesis of cofactors - Shewanella psychrophila (part 2 of 2)
KEGG pathway spsw01240
Organism: Shewanella psychrophila (Prokaryotes > Bacteria > other Gammaproteobacteria > Shewanella)
Genes are placed on KEGG's reference pathway by orthology. The organism may not use every step.

[Pyridoxal phosphate biosynthesis, erythrose-4P => pyridoxal-P (module M00124, complete in this genome)]
4. O-Phospho-4-hydroxy-L-threonine => 2-Amino-3-oxo-4-phosphonooxybutyrate. O-Phospho-4-hydroxy-L-threonine + NAD+ <=> 2-Amino-3-oxo-4-phosphonooxybutyrate + NADH + H+ (R05681, EC 1.1.1.262). Catalysed by 4-hydroxythreonine-4-phosphate dehydrogenase: Sps_04643.
5. 2-Amino-3-oxo-4-phosphonooxybutyrate => 3-Amino-2-oxopropyl phosphate. 2-Amino-3-oxo-4-phosphonooxybutyrate <=> 3-Amino-2-oxopropyl phosphate + CO2 (R07406, EC 1.1.1.262). Catalysed by 4-hydroxythreonine-4-phosphate dehydrogenase: Sps_04643.
6. 3-Amino-2-oxopropyl phosphate => Pyridoxine phosphate. 3-Amino-2-oxopropyl phosphate + 1-Deoxy-D-xylulose 5-phosphate <=> Pyridoxine phosphate + Orthophosphate + 2 H2O (R05838, EC 2.6.99.2). Catalysed by pyridoxine 5-phosphate synthase: Sps_02432.
7. Pyridoxine phosphate => Pyridoxal phosphate. Pyridoxine phosphate + Oxygen <=> Hydrogen peroxide + Pyridoxal phosphate (R00278, EC 1.4.3.5). Catalysed by pyridoxamine 5'-phosphate oxidase: Sps_01342.

[Pyrimidine ribonucleotide biosynthesis, UMP => UDP/UTP,CDP/CTP (module M00052, complete in this genome)]
1. UMP <=> UDP. ATP + UMP <=> ADP + UDP (R00158, EC 2.7.4.22). Catalysed by uridylate kinase: Sps_02130.
2. UDP <=> UTP. ATP + UDP <=> ADP + UTP (R00156, EC 2.7.4.6). Catalysed by nucleoside-diphosphate kinase: Sps_03585.
3. UTP => CTP. ATP + UTP + Ammonia <=> ADP + Orthophosphate + CTP (R00571, EC 6.3.4.2). Catalysed by CTP synthase: Sps_04108. Alternatively: ATP + UTP + L-Glutamine + H2O <=> ADP + Orthophosphate + CTP + L-Glutamate (R00573, EC 6.3.4.2). Catalysed by CTP synthase: Sps_04108.
4. CTP <=> CDP. ATP + CDP <=> ADP + CTP (R00570, EC 2.7.4.6). Catalysed by nucleoside-diphosphate kinase: Sps_03585.

[NAD biosynthesis, aspartate => quinolinate => NAD (module M00115, complete in this genome)]
1. L-Aspartate => Iminoaspartate. L-Aspartate + Oxygen <=> Iminoaspartate + Hydrogen peroxide (R00481, EC 1.4.3.16). Catalysed by L-aspartate oxidase: Sps_02442.
2. Iminoaspartate => Quinolinate. Quinolinate + 2 H2O + Orthophosphate <=> Iminoaspartate + Glycerone phosphate (R04292, EC 2.5.1.72). Catalysed by quinolinate synthase: Sps_00792.
3. Quinolinate => Nicotinate D-ribonucleotide. Nicotinate D-ribonucleotide + Diphosphate + CO2 <=> Quinolinate + 5-Phospho-alpha-D-ribose 1-diphosphate (R03348, EC 2.4.2.19). Catalysed by nicotinate-nucleotide pyrophosphorylase (carboxylating): Sps_05383.
4. Nicotinate D-ribonucleotide => Deamino-NAD+. ATP + Nicotinate D-ribonucleotide <=> Diphosphate + Deamino-NAD+ (R03005, EC 2.7.7.18). Catalysed by nicotinate-nucleotide adenylyltransferase: Sps_04372.
5. Deamino-NAD+ => NAD+. ATP + Deamino-NAD+ + Ammonia <=> AMP + Diphosphate + NAD+ (R00189, EC 6.3.1.5). Catalysed by NAD+ synthase: Sps_00432.

[Coenzyme A biosynthesis, pantothenate => CoA (module M00120, complete in this genome)]
1. Pantothenate => D-4'-Phosphopantothenate. ATP + Pantothenate <=> ADP + D-4'-Phosphopantothenate (R03018, EC 2.7.1.33). Catalysed by type I pantothenate kinase: Sps_00346.
2. D-4'-Phosphopantothenate => (R)-4'-Phosphopantothenoyl-L-cysteine. CTP + D-4'-Phosphopantothenate + L-Cysteine <=> CMP + Diphosphate + (R)-4'-Phosphopantothenoyl-L-cysteine (R04231, EC 6.3.2.5). Catalysed by phosphopantothenoylcysteine decarboxylase / phosphopantothenate---cysteine ligase: Sps_03302.
3. (R)-4'-Phosphopantothenoyl-L-cysteine => Pantetheine 4'-phosphate. (R)-4'-Phosphopantothenoyl-L-cysteine <=> Pantetheine 4'-phosphate + CO2 (R03269, EC 4.1.1.36). Catalysed by phosphopantothenoylcysteine decarboxylase / phosphopantothenate---cysteine ligase: Sps_03302.
4. Pantetheine 4'-phosphate => Dephospho-CoA. ATP + Pantetheine 4'-phosphate <=> Diphosphate + Dephospho-CoA (R03035, EC 2.7.7.3). Catalysed by pantetheine-phosphate adenylyltransferase: Sps_00162.
5. Dephospho-CoA => CoA. ATP + Dephospho-CoA <=> ADP + CoA (R00130, EC 2.7.1.24). Catalysed by dephospho-CoA kinase: Sps_05388.

[Biotin biosynthesis, pimeloyl-ACP/CoA => biotin (module M00123, complete in this genome)]
1. Pimeloyl-[acyl-carrier protein] => 8-Amino-7-oxononanoate. Pimeloyl-[acyl-carrier protein] + L-Alanine <=> 8-Amino-7-oxononanoate + Acyl-carrier protein + CO2 (R10124, EC 2.3.1.47). Catalysed by 8-amino-7-oxononanoate synthase: Sps_01603.
2. New starting compound: Pimeloyl-CoA => 8-Amino-7-oxononanoate. Pimeloyl-CoA + L-Alanine <=> 8-Amino-7-oxononanoate + CoA + CO2 (R03210, EC 2.3.1.47). Catalysed by 8-amino-7-oxononanoate synthase: Sps_01603.
3. 8-Amino-7-oxononanoate => 7,8-Diaminononanoate. S-Adenosyl-L-methionine + 8-Amino-7-oxononanoate <=> S-Adenosyl-4-methylthio-2-oxobutanoate + 7,8-Diaminononanoate (R03231, EC 2.6.1.62). Catalysed by adenosylmethionine---8-amino-7-oxononanoate aminotransferase: Sps_01605.
4. 7,8-Diaminononanoate => Dethiobiotin. ATP + 7,8-Diaminononanoate + CO2 <=> ADP + Orthophosphate + Dethiobiotin (R03182, EC 6.3.3.3). Catalysed by dethiobiotin synthetase: Sps_01601.
5. Dethiobiotin => Biotin. Dethiobiotin + Sulfur donor + 2 S-Adenosyl-L-methionine + 2 e- + 2 H+ <=> Biotin + 2 L-Methionine + 2 5'-Deoxyadenosine (R01078, EC 2.8.1.6). Catalysed by biotin synthase: Sps_01604.

[Molybdenum cofactor biosynthesis, GTP => molybdenum cofactor (module M00880, complete in this genome)]
1. GTP => (8S)-3',8-Cyclo-7,8-dihydroguanosine 5'-triphosphate. GTP + S-Adenosyl-L-methionine + Reduced acceptor <=> (8S)-3',8-Cyclo-7,8-dihydroguanosine 5'-triphosphate + 5'-Deoxyadenosine + L-Methionine + Acceptor (R09394, EC 4.1.99.22). Catalysed by GTP 3',8-cyclase: Sps_00166, Sps_05500.
2. (8S)-3',8-Cyclo-7,8-dihydroguanosine 5'-triphosphate => Precursor Z. (8S)-3',8-Cyclo-7,8-dihydroguanosine 5'-triphosphate + H2O <=> Precursor Z + Diphosphate (R11372, EC 4.6.1.17). Catalysed by cyclic pyranopterin monophosphate synthase: Sps_05499.
3. Precursor Z => Molybdopterin. Precursor Z + 2 Thiocarboxy-[sulfur-carrier protein] <=> Molybdopterin + 2 Sulfur-carrier protein (R09395, EC 2.8.1.12). Catalysed by molybdopterin synthase catalytic subunit: Sps_05497.
4. Molybdopterin => Adenylated molybdopterin. ATP + Molybdopterin <=> Diphosphate + Adenylated molybdopterin (R09726, EC 2.7.7.75). Catalysed by molybdopterin adenylyltransferase: Sps_05619.
5. Adenylated molybdopterin => Molybdoenzyme molybdenum cofactor. Adenylated molybdopterin + Molybdate <=> Molybdoenzyme molybdenum cofactor + AMP + H2O (R09735, EC 2.10.1.1). Catalysed by molybdopterin molybdotransferase: Sps_00167, Sps_05475.

[Adenine ribonucleotide biosynthesis, IMP => ADP,ATP (module M00049, complete in this genome)]
1. IMP => N6-(1,2-Dicarboxyethyl)-AMP. GTP + IMP + L-Aspartate <=> GDP + Orthophosphate + N6-(1,2-Dicarboxyethyl)-AMP (R01135, EC 6.3.4.4). Catalysed by adenylosuccinate synthase: Sps_00867, Sps_05187.
2. N6-(1,2-Dicarboxyethyl)-AMP => AMP. N6-(1,2-Dicarboxyethyl)-AMP <=> Fumarate + AMP (R01083, EC 4.3.2.2). Catalysed by adenylosuccinate lyase: Sps_00558.
3. AMP => ADP. ATP + AMP <=> 2 ADP (R00127, EC 2.7.4.3). Catalysed by adenylate kinase: Sps_01666.
4. ADP => ATP. ATP + NDP <=> ADP + Nucleoside triphosphate (R00331, EC 2.7.4.6). Catalysed by nucleoside-diphosphate kinase: Sps_03585.

[C1-unit interconversion, prokaryotes (module M00140, complete in this genome)]
1. Tetrahydrofolate => 5,10-Methylenetetrahydrofolate. 5,10-Methylenetetrahydrofolate + Glycine + H2O <=> Tetrahydrofolate + L-Serine (R00945, EC 2.1.2.1). Catalysed by glycine hydroxymethyltransferase: Sps_00695, Sps_00701, Sps_04127.
2. 5,10-Methylenetetrahydrofolate <=> 5,10-Methenyltetrahydrofolate. 5,10-Methylenetetrahydrofolate + NADP+ <=> 5,10-Methenyltetrahydrofolate + NADPH (R01220, EC 1.5.1.5). Catalysed by methylenetetrahydrofolate dehydrogenase (NADP+) / methenyltetrahydrofolate cyclohydrolase: Sps_01887.
3. 5,10-Methenyltetrahydrofolate <=> 10-Formyltetrahydrofolate. 5,10-Methenyltetrahydrofolate + H2O <=> 10-Formyltetrahydrofolate + H+ (R01655, EC 3.5.4.9). Catalysed by methylenetetrahydrofolate dehydrogenase (NADP+) / methenyltetrahydrofolate cyclohydrolase: Sps_01887.
4. 10-Formyltetrahydrofolate => Tetrahydrofolate. Tetrahydrofolate + Formate + ATP <=> ADP + Orthophosphate + 10-Formyltetrahydrofolate (R00943, EC 6.3.4.3). Catalysed by formate--tetrahydrofolate ligase: Sps_05297.

[Lipoic acid biosynthesis, plants and bacteria, octanoyl-ACP => dihydrolipoyl-E2/H (module M00881, complete in this genome)]
1. Octanoyl-[acp] => [Lipoyl-carrier protein E2]-N6-octanoyl-L-lysine. Octanoyl-[acp] + Lipoyl-carrier protein E2 <=> [Lipoyl-carrier protein E2]-N6-octanoyl-L-lysine + Acyl-carrier protein (R12427, EC 2.3.1.181). Catalysed by lipoyl(octanoyl) transferase: Sps_04381.
2. [Lipoyl-carrier protein E2]-N6-octanoyl-L-lysine => Enzyme N6-(dihydrolipoyl)lysine. [Lipoyl-carrier protein E2]-N6-octanoyl-L-lysine + [Fe-S] cluster scaffold protein carrying a [4Fe-4S]2+ cluster + 2 S-Adenosyl-L-methionine + 2 Reduced [2Fe-2S] ferredoxin + 8 H+ <=> Enzyme N6-(dihydrolipoyl)lysine + [Fe-S] cluster scaffold protein + 2 Hydrogen sulfide + 4 Fe2+ + 2 L-Methionine + 2 5'-Deoxyadenosine + 2 Oxidized [2Fe-2S] ferredoxin (R12423, EC 2.8.1.8). Catalysed by lipoyl synthase: Sps_04382.
3. From the substrate of step 1: Octanoyl-[acp] => [Glycine cleavage system H]-N6-octanoyl-L-lysine. Octanoyl-[acp] + Glycine cleavage system H <=> [Glycine cleavage system H]-N6-octanoyl-L-lysine + Acyl-carrier protein (R12428, EC 2.3.1.181). Catalysed by lipoyl(octanoyl) transferase: Sps_04381.
4. [Glycine cleavage system H]-N6-octanoyl-L-lysine => Dihydrolipoylprotein. [Glycine cleavage system H]-N6-octanoyl-L-lysine + [Fe-S] cluster scaffold protein carrying a [4Fe-4S]2+ cluster + 2 S-Adenosyl-L-methionine + 2 Reduced [2Fe-2S] ferredoxin + 8 H+ <=> Dihydrolipoylprotein + [Fe-S] cluster scaffold protein + 2 Hydrogen sulfide + 4 Fe2+ + 2 L-Methionine + 2 5'-Deoxyadenosine + 2 Oxidized [2Fe-2S] ferredoxin (R12424, EC 2.8.1.8). Catalysed by lipoyl synthase: Sps_04382.

[Glutathione biosynthesis, glutamate => glutathione (module M00118, complete in this genome)]
1. L-Glutamate => gamma-L-Glutamyl-L-cysteine. ATP + L-Glutamate + L-Cysteine <=> ADP + Orthophosphate + gamma-L-Glutamyl-L-cysteine (R00894, EC 6.3.2.2). Catalysed by glutamate---cysteine ligase: Sps_04071.
2. gamma-L-Glutamyl-L-cysteine => Glutathione. ATP + gamma-L-Glutamyl-L-cysteine + Glycine <=> ADP + Orthophosphate + Glutathione (R00497, EC 6.3.2.3). Catalysed by glutathione synthase: Sps_02900.

[Pimeloyl-ACP biosynthesis, BioC-BioH pathway, malonyl-ACP => pimeloyl-ACP (module M00572, partly present)]
1. Malonyl-[acyl-carrier protein] => Malonyl-[acp] methyl ester. S-Adenosyl-L-methionine + Malonyl-[acyl-carrier protein] <=> S-Adenosyl-L-homocysteine + Malonyl-[acp] methyl ester (R09543, EC 2.1.1.197). Catalysed by malonyl-CoA O-methyltransferase: Sps_01602.
2. Malonyl-[acp] methyl ester => 3-Ketoglutaryl-[acp] methyl ester. Malonyl-[acp] methyl ester + Malonyl-[acyl-carrier protein] <=> 3-Ketoglutaryl-[acp] methyl ester + CO2 + Acyl-carrier protein (R10115, EC 2.3.1.179, 2.3.1.41). Catalysed by 3-oxoacyl-[acyl-carrier-protein] synthase I: Sps_01774, Sps_03342; 3-oxoacyl-[acyl-carrier-protein] synthase II: Sps_01361, Sps_03345.
3. 3-Ketoglutaryl-[acp] methyl ester => 3-Hydroxyglutaryl-[acp] methyl ester. 3-Ketoglutaryl-[acp] methyl ester + NADPH + H+ <=> 3-Hydroxyglutaryl-[acp] methyl ester + NADP+ (R10116, EC 1.1.1.100). Catalysed by 3-oxoacyl-[acyl-carrier protein] reductase: Sps_01363, Sps_02040, Sps_03344.
4. 3-Hydroxyglutaryl-[acp] methyl ester => Enoylglutaryl-[acp] methyl ester. 3-Hydroxyglutaryl-[acp] methyl ester <=> Enoylglutaryl-[acp] methyl ester + H2O (R10117, EC 4.2.1.59). Catalysed by 3-hydroxyacyl-[acyl-carrier-protein] dehydratase: Sps_02121.
5. Enoylglutaryl-[acp] methyl ester => Glutaryl-[acp] methyl ester. Reaction R10118. No gene is listed for this step.
6. Glutaryl-[acp] methyl ester => 3-Ketopimeloyl-[acp] methyl ester. Glutaryl-[acp] methyl ester + Malonyl-[acyl-carrier protein] <=> 3-Ketopimeloyl-[acp] methyl ester + CO2 + Acyl-carrier protein (R10119, EC 2.3.1.179, 2.3.1.41). Catalysed by 3-oxoacyl-[acyl-carrier-protein] synthase I: Sps_01774, Sps_03342; 3-oxoacyl-[acyl-carrier-protein] synthase II: Sps_01361, Sps_03345.
7. 3-Ketopimeloyl-[acp] methyl ester => 3-Hydroxypimeloyl-[acp] methyl ester. 3-Ketopimeloyl-[acp] methyl ester + NADPH + H+ <=> 3-Hydroxypimeloyl-[acp] methyl ester + NADP+ (R10120, EC 1.1.1.100). Catalysed by 3-oxoacyl-[acyl-carrier protein] reductase: Sps_01363, Sps_02040, Sps_03344.
8. 3-Hydroxypimeloyl-[acp] methyl ester => Enoylpimeloyl-[acp] methyl ester. 3-Hydroxypimeloyl-[acp] methyl ester <=> Enoylpimeloyl-[acp] methyl ester + H2O (R10121, EC 4.2.1.59). Catalysed by 3-hydroxyacyl-[acyl-carrier-protein] dehydratase: Sps_02121.
9. Enoylpimeloyl-[acp] methyl ester => Pimeloyl-[acyl-carrier protein] methyl ester. Reaction R10122. No gene is listed for this step.
10. Pimeloyl-[acyl-carrier protein] methyl ester => Pimeloyl-[acyl-carrier protein]. Pimeloyl-[acyl-carrier protein] methyl ester + H2O <=> Pimeloyl-[acyl-carrier protein] + Methanol (R09725, EC 3.1.1.85). Catalysed by pimeloyl-[acyl-carrier protein] methyl ester esterase: Sps_00239.

[Siroheme biosynthesis, glutamyl-tRNA => siroheme (module M00846, partly present)]
1. L-Glutamyl-tRNA(Glu) => (S)-4-Amino-5-oxopentanoate. Reaction R04109 (Sps_04343), as in step 2 of module M00121.
2. (S)-4-Amino-5-oxopentanoate => 5-Aminolevulinate. Reaction R02272 (Sps_02536, Sps_04565), as in step 3 of module M00121.
3. 5-Aminolevulinate => Porphobilinogen. Reaction R00036 (Sps_01534, Sps_03058), as in step 4 of module M00121.
4. Porphobilinogen => Hydroxymethylbilane. Reaction R00084 (Sps_03089), as in step 5 of module M00121.
5. Hydroxymethylbilane => Uroporphyrinogen III. Reaction R03165 (Sps_03090), as in step 6 of module M00121.
6. Uroporphyrinogen III => Precorrin 2. 2 S-Adenosyl-L-methionine + Uroporphyrinogen III <=> 2 S-Adenosyl-L-homocysteine + Precorrin 2 (R03194, EC 2.1.1.107). Catalysed by uroporphyrin-III C-methyltransferase: Sps_01595, Sps_02789; uroporphyrin-III C-methyltransferase: Sps_03091.
7. Precorrin 2 => Sirohydrochlorin. Precorrin 2 + NAD+ <=> Sirohydrochlorin + NADH + H+ (R03947, EC 1.3.1.76). Catalysed by precorrin-2 dehydrogenase: Sps_03603.
8. Sirohydrochlorin => Siroheme. Reaction R02864. No gene is listed for this step.

[NAD biosynthesis, tryptophan => quinolinate => NAD (module M00912, partly present)]
1. L-Tryptophan => L-Formylkynurenine. L-Tryptophan + Oxygen <=> L-Formylkynurenine (R00678, EC 1.13.11.11). Catalysed by tryptophan 2,3-dioxygenase: Sps_02014.
2. L-Formylkynurenine => L-Kynurenine. Reaction R01959. No gene is listed for this step.
3. L-Kynurenine => 3-Hydroxy-L-kynurenine. Reaction R01960. No gene is listed for this step.
4. 3-Hydroxy-L-kynurenine => 3-Hydroxyanthranilate. 3-Hydroxy-L-kynurenine + H2O <=> 3-Hydroxyanthranilate + L-Alanine (R02668, EC 3.7.1.3). Catalysed by kynureninase: Sps_02013.
5. 3-Hydroxyanthranilate => 2-Amino-3-carboxymuconate semialdehyde. Reaction R02665. No gene is listed for this step.
6. 2-Amino-3-carboxymuconate semialdehyde => Quinolinate. Quinolinate + H2O <=> 2-Amino-3-carboxymuconate semialdehyde (R04293). Non-enzymatic.
7. Quinolinate => Nicotinate D-ribonucleotide. Reaction R03348 (Sps_05383), as in step 3 of module M00115.
8. Nicotinate D-ribonucleotide => Deamino-NAD+. Reaction R03005 (Sps_04372), as in step 4 of module M00115.
9. Deamino-NAD+ => NAD+. Reaction R00189 (Sps_00432), as in step 5 of module M00115.

[Pantothenate biosynthesis, valine/L-aspartate => pantothenate (module M00119, partly present)]
1. L-Valine <=> 3-Methyl-2-oxobutanoic acid. L-Valine + 2-Oxoglutarate <=> 3-Methyl-2-oxobutanoic acid + L-Glutamate (R01214, EC 2.6.1.42). Catalysed by branched-chain amino acid aminotransferase: Sps_03125, Sps_03227.
2. 3-Methyl-2-oxobutanoic acid => 2-Dehydropantoate. 5,10-Methylenetetrahydrofolate + 3-Methyl-2-oxobutanoic acid + H2O <=> Tetrahydrofolate + 2-Dehydropantoate (R01226, EC 2.1.2.11). Catalysed by 3-methyl-2-oxobutanoate hydroxymethyltransferase: Sps_04987, Sps_05266.
3. 2-Dehydropantoate => (R)-Pantoate. (R)-Pantoate + NADP+ <=> 2-Dehydropantoate + NADPH + H+ (R02472, EC 1.1.1.169). Catalysed by 2-dehydropantoate 2-reductase: Sps_04326.
4. New starting compound: L-Aspartate => beta-Alanine. Reaction R00489. No gene is listed for this step.
5. (R)-Pantoate + beta-Alanine => Pantothenate. ATP + (R)-Pantoate + beta-Alanine <=> AMP + Diphosphate + Pantothenate (R02473, EC 6.3.2.1). Catalysed by pantoate--beta-alanine ligase: Sps_04988.

[Further reactions]
- Hydrogenobyrinate a,c diamide => Cob(II)yrinate a,c diamide. Hydrogenobyrinate a,c diamide + Cobalt ion + ATP + H2O <=> Cob(II)yrinate a,c diamide + Orthophosphate + ADP + H+ (R05227, EC 6.6.1.2). Catalysed by cobaltochelatase CobN: Sps_01550.
- Coproporphyrin III => Fe-coproporphyrin III. Fe-coproporphyrin III + 2 H+ <=> Coproporphyrin III + Fe2+ (R11329, EC 4.99.1.9). Catalysed by protoporphyrin/coproporphyrin ferrochelatase: Sps_01665.
- D-Glucose 1-phosphate => UDP-glucose. UTP + D-Glucose 1-phosphate <=> Diphosphate + UDP-glucose (R00289, EC 2.7.7.9). Catalysed by UTP--glucose-1-phosphate uridylyltransferase: Sps_03667.
- Thiamin monophosphate => Thiamine. Thiamin monophosphate + H2O <=> Thiamine + Orthophosphate (R02135, EC 3.1.3.1). Catalysed by alkaline phosphatase: Sps_02323, Sps_02324, Sps_02901.
- 8-Amino-7-(carboxyamino)nonanoate => Dethiobiotin. 8-Amino-7-(carboxyamino)nonanoate + ATP <=> Dethiobiotin + ADP + Orthophosphate (R12934, EC 6.3.3.3). Catalysed by dethiobiotin synthetase: Sps_01601.
- Chorismate => 4-Amino-4-deoxychorismate. Chorismate + L-Glutamine <=> 4-Amino-4-deoxychorismate + L-Glutamate (R01716, EC 2.6.1.85). Catalysed by para-aminobenzoate synthetase component II: Sps_05071; para-aminobenzoate synthetase component I: Sps_00758.
- 4-Amino-4-deoxychorismate => 4-Aminobenzoate. 4-Amino-4-deoxychorismate <=> 4-Aminobenzoate + Pyruvate (R05553, EC 4.1.3.38). Catalysed by 4-amino-4-deoxychorismate lyase: Sps_01390.
- Heme => Heme O. Heme + H2O + trans,trans-Farnesyl diphosphate <=> Heme O + Diphosphate (R07411, EC 2.5.1.141). Catalysed by heme o synthase: Sps_00254, Sps_05647.
- Heme O => Heme A. Heme O + H2O + 2 Acceptor <=> Heme A + 2 Reduced acceptor (R07412, EC 1.17.99.9). Catalysed by heme a synthase: Sps_00255.
- GTP => 7,8-Dihydroneopterin 3'-triphosphate. GTP + H2O <=> 7,8-Dihydroneopterin 3'-triphosphate + Formate (R00424, EC 3.5.4.16). Catalysed by GTP cyclohydrolase IA: Sps_03306.
- 4-Methyl-5-(2-phosphooxyethyl)thiazole + 4-Amino-5-hydroxymethyl-2-methylpyrimidine diphosphate => Thiamin monophosphate. 4-Amino-5-hydroxymethyl-2-methylpyrimidine diphosphate + 4-Methyl-5-(2-phosphooxyethyl)thiazole <=> Diphosphate + Thiamin monophosphate (R03223, EC 2.5.1.3). Catalysed by hydroxymethylpyrimidine kinase / phosphomethylpyrimidine kinase / thiamine-phosphate diphosphorylase: Sps_01183.
- NAD+ => NADP+. ATP + NAD+ <=> ADP + NADP+ (R00104, EC 2.7.1.23). Catalysed by NAD+ kinase: Sps_02248.
- 6-Hydroxymethyl-7,8-dihydropterin diphosphate => N-[(7,8-Dihydropterin-6-yl)methyl]-4-(beta-D-ribofuranosyl)aniline 5'-phosphate. 6-Hydroxymethyl-7,8-dihydropterin diphosphate + 4-(beta-D-Ribofuranosyl)aniline 5'-phosphate <=> N-[(7,8-Dihydropterin-6-yl)methyl]-4-(beta-D-ribofuranosyl)aniline 5'-phosphate + Diphosphate (R10339, EC 2.5.1.105). Catalysed by 7,8-dihydropterin-6-yl-methyl-4-(beta-D-ribofuranosyl)aminobenzene 5'-phosphate synthase: Sps_03509.
- Dihydrofolate <=> Folate. Dihydrofolate + NAD+ <=> Folate + NADH + H+ (R02235, EC 1.5.1.3). Catalysed by dihydrofolate reductase: Sps_02690.
- Folate => Tetrahydrofolate. Tetrahydrofolate + 2 NAD+ <=> Folate + 2 NADH + 2 H+ (R00937, EC 1.5.1.3). Catalysed by dihydrofolate reductase: Sps_02690.
- Tetrahydrofolate <=> THF-L-glutamate. ATP + Tetrahydrofolate + L-Glutamate <=> ADP + Orthophosphate + THF-L-glutamate (R00942, EC 6.3.2.17). Catalysed by dihydrofolate synthase / folylpolyglutamate synthase: Sps_01755.
- Folate => Tetrahydrofolate. Tetrahydrofolate + 2 NADP+ <=> Folate + 2 NADPH + 2 H+ (R00940, EC 1.5.1.3). Catalysed by dihydrofolate reductase: Sps_02690.
- Dihydrofolate <=> Folate. Dihydrofolate + NADP+ <=> Folate + NADPH + H+ (R02236, EC 1.5.1.3). Catalysed by dihydrofolate reductase: Sps_02690.
- 4-Amino-5-hydroxymethyl-2-methylpyrimidine => 4-Amino-2-methyl-5-(phosphooxymethyl)pyrimidine. ATP + 4-Amino-5-hydroxymethyl-2-methylpyrimidine <=> ADP + 4-Amino-2-methyl-5-(phosphooxymethyl)pyrimidine (R03471, EC 2.7.1.49). Catalysed by hydroxymethylpyrimidine kinase / phosphomethylpyrimidine kinase / thiamine-phosphate diphosphorylase: Sps_01183.
- Enzyme N6-(dihydrolipoyl)lysine <=> Enzyme N6-(lipoyl)lysine. Enzyme N6-(dihydrolipoyl)lysine + NAD+ <=> Enzyme N6-(lipoyl)lysine + NADH + H+ (R07618, EC 1.8.1.4). Catalysed by dihydrolipoyl dehydrogenase: Sps_05377.
- L-Methionine => S-Adenosyl-L-methionine. Orthophosphate + Diphosphate + S-Adenosyl-L-methionine <=> ATP + L-Methionine + H2O (R00177, EC 2.5.1.6). Catalysed by S-adenosylmethionine synthetase: Sps_02642, Sps_02993.
- Cob(I)alamin => Cobamide coenzyme. ATP + Cob(I)alamin <=> Triphosphate + Cobamide coenzyme (R01492, EC 2.5.1.17). Catalysed by cob(I)alamin adenosyltransferase: Sps_04783.
- Biopterin => Tetrahydrobiopterin. Tetrahydrobiopterin + 2 NADP+ <=> Biopterin + 2 NADPH + 2 H+ (R01812, EC 1.5.1.33). Catalysed by pteridine reductase: Sps_01082.
- 3-(4-Hydroxyphenyl)pyruvate => Homogentisate. 3-(4-Hydroxyphenyl)pyruvate + Oxygen <=> Homogentisate + CO2 (R02521, EC 1.13.11.27). Catalysed by 4-hydroxyphenylpyruvate dioxygenase: Sps_01431.
- L-Cysteine => [Enzyme]-S-sulfanylcysteine. [Enzyme]-cysteine + L-Cysteine <=> [Enzyme]-S-sulfanylcysteine + L-Alanine (R07460, EC 2.8.1.7). Catalysed by cysteine desulfurase: Sps_03007, Sps_03592.
- Reduced FMN => Dimethylbenzimidazole. Reduced FMN + Oxygen <=> Dimethylbenzimidazole + D-Erythrose 4-phosphate + H2O (R09083, EC 1.13.11.79). Catalysed by 5,6-dimethylbenzimidazole synthase: Sps_00268.
- Biopterin => 7,8-Dihydrobiopterin. 7,8-Dihydrobiopterin + NADP+ <=> Biopterin + NADPH + H+ (R12644, EC 1.5.1.33). Catalysed by pteridine reductase: Sps_01082.
- 7,8-Dihydrobiopterin => Tetrahydrobiopterin. Tetrahydrobiopterin + NADP+ <=> 7,8-Dihydrobiopterin + NADPH + H+ (R11765, EC 1.5.1.3, 1.5.1.33). Catalysed by dihydrofolate reductase: Sps_02690; pteridine reductase: Sps_01082.
- THF-polyglutamate <=> THF-polyglutamate. ATP + THF-polyglutamate(n) + L-Glutamate <=> ADP + Orthophosphate + THF-polyglutamate(n+1) (R04241, EC 6.3.2.17). Catalysed by dihydrofolate synthase / folylpolyglutamate synthase: Sps_01755.

[Other genes on the map]
- Sps_04192: putative lipid carrier protein [K24843]

[Modules complete in this genome]
- Riboflavin biosynthesis, plants and bacteria, GTP => riboflavin/FMN/FAD (M00125)
- Tetrahydrofolate biosynthesis, GTP => THF (M00126)
- Thiamine biosynthesis, prokaryotes, AIR (+ DXP/tyrosine) => TMP/TPP (M00127)
- Adenine ribonucleotide biosynthesis, IMP => ADP,ATP (M00049)
- De novo pyrimidine biosynthesis, glutamine (+ PRPP) => UMP (M00051)
- Pyrimidine ribonucleotide biosynthesis, UMP => UDP/UTP,CDP/CTP (M00052)
- C1-unit interconversion, prokaryotes (M00140)
- NAD biosynthesis, aspartate => quinolinate => NAD (M00115)
- Menaquinone biosynthesis, chorismate (+ polyprenyl-PP) => menaquinol (M00116)
- Ubiquinone biosynthesis, prokaryotes, chorismate (+ polyprenyl-PP) => ubiquinol (M00117)
- Glutathione biosynthesis, glutamate => glutathione (M00118)
- Coenzyme A biosynthesis, pantothenate => CoA (M00120)
- Heme biosynthesis, plants and bacteria, glutamate => heme (M00121)
- Cobalamin biosynthesis, cobyrinate a,c-diamide => cobalamin (M00122)
- Biotin biosynthesis, pimeloyl-ACP/CoA => biotin (M00123)
- Pyridoxal phosphate biosynthesis, erythrose-4P => pyridoxal-P (M00124)
- Lipoic acid biosynthesis, plants and bacteria, octanoyl-ACP => dihydrolipoyl-E2/H (M00881)
- Molybdenum cofactor biosynthesis, GTP => molybdenum cofactor (M00880)
- Ubiquinone biosynthesis, O2-independent, prokaryotes, chorismate (+ polyprenyl-PP) => ubiquinol (M00989)
